Cardiolipin Biosynthesis CL(i-12:0/18:2(9Z,11Z)/i-18:0/i-24:0) (SMP0049355, PW050263)

Organism: Homo sapiens
Category: Disease

Summary:
Cardiolipin (CL) is an important component of the inner mitochondrial membrane where it constitutes about 20% of the total lipid composition. It is essential for the optimal function of numerous enzymes that are involved in mitochondrial energy metabolism. (Wikipedia) Cardiolipin biosynthesis occurs mainly in the mitochondria, but there also exists an alternative synthesis route for CDP-diacylglycerol that takes place in the endoplasmic reticulum. This second route may supplement this pathway. All membrane-localized enzymes are coloured dark green in the image. First, dihydroxyacetone phosphate (or glycerone phosphate) from glycolysis is used by the cytosolic enzyme glycerol-3-phosphate dehydrogenase [NAD(+)] to synthesize sn-glycerol 3-phosphate. Second, the mitochondrial outer membrane enzyme glycerol-3-phosphate acyltransferase esterifies an acyl-group to the sn-1 position of sn-glycerol 3-phosphate to form 1-acyl-sn-glycerol 3-phosphate (lysophosphatidic acid or LPA). Third, the enzyme 1-acyl-sn-glycerol-3-phosphate acyltransferase converts LPA into phosphatidic acid (PA or 1,2-diacyl-sn-glycerol 3-phosphate) by esterifying an acyl-group to the sn-2 position of the glycerol backbone. PA is then transferred to the inner mitochondrial membrane to continue cardiolipin synthesis. Fourth, magnesium-dependent phosphatidate cytidylyltransferase catalyzes the conversion of PA into CDP-diacylglycerol. Fifth, CDP-diacylglycerol--glycerol-3-phosphate 3-phosphatidyltransferase synthesizes phosphatidylglycerophosphate (PGP). Sixth, phosphatidylglycerophosphatase and protein-tyrosine phosphatase dephosphorylates PGP to form phosphatidylglycerol (PG). Last, cardiolipin synthase catalyzes the synthesis of cardiolipin by transferring a phosphatidyl group from a second CDP-diacylglycerol to PG. It requires a divalent metal cation cofactor. Newly synthesized cardiolipins undergo remodeling, a process carried out by the enzyme tafazzin. A mutated tafazzin gene disrupts this post-synthetic remodeling and causes Barth syndrome (BTHS), an X-linked human disease (PMID: 16973164). BTHS patients seem to lack acyl specificity and consequently, many potential cardiolipin species can exist (PMID: 16226238).

Reactions:
1. NADH + Dihydroxyacetone phosphate + Hydrogen Ion => NAD + Glycerol 3-phosphate; catalyst: Glycerol-3-phosphate dehydrogenase [NAD(+)], cytoplasmic (GPD1)
2. Isododecanoyl-CoA + Glycerol 3-phosphate => Coenzyme A + LPA(i-12:0/0:0); catalyst: Glycerol-3-phosphate acyltransferase 1, mitochondrial (GPAM)
3. LPA(i-12:0/0:0) + (9Z,11Z)-Octadecadienoyl-CoA => Coenzyme A + PA(i-12:0/18:2(9Z,11Z)); catalyst: 1-acyl-sn-glycerol-3-phosphate acyltransferase epsilon (AGPAT5)
4. Cytidine triphosphate + PA(i-12:0/18:2(9Z,11Z)) => CDP-DG(i-12:0/18:2(9Z,11Z)) + Pyrophosphate; catalyst: Phosphatidate cytidylyltransferase 2 (CDS2); EC 2.7.7.41
5. CDP-DG(i-12:0/18:2(9Z,11Z)) + Glycerol 3-phosphate => Cytidine monophosphate + PGP(i-12:0/18:2(9Z,11Z)); catalyst: CDP-diacylglycerol--glycerol-3-phosphate 3-phosphatidyltransferase, mitochondrial (PGS1); EC 2.7.8.5
6. PGP(i-12:0/18:2(9Z,11Z)) + Water => PG(i-12:0/18:2(9Z,11Z)) + Phosphate; catalyst: Phosphatidylglycerophosphatase and protein-tyrosine phosphatase 1 (PTPMT1)
7. CDP-DG(i-18:0/i-24:0) + PG(i-12:0/18:2(9Z,11Z)) => CL(i-12:0/18:2(9Z,11Z)/i-18:0/i-24:0) + Cytidine monophosphate; catalyst: Cardiolipin synthase (CRLS1)

Linked pathways:
Glycolysis via Dihydroxyacetone phosphate

Proteins:
Phosphatidate cytidylyltransferase 2 (CDS2, O95674); Cardiolipin synthase (CRLS1, Q9UJA2); CDP-diacylglycerol--glycerol-3-phosphate 3-phosphatidyltransferase, mitochondrial (PGS1, Q32NB8); Glycerol-3-phosphate acyltransferase 1, mitochondrial (GPAM, Q9HCL2); Glycerol-3-phosphate dehydrogenase [NAD(+)], cytoplasmic (GPD1, P21695); Phosphatidylglycerophosphatase and protein-tyrosine phosphatase 1 (PTPMT1, Q8WUK0); 1-acyl-sn-glycerol-3-phosphate acyltransferase epsilon (AGPAT5, Q9NUQ2)

Metabolites:
(9Z,11Z)-Octadecadienoyl-CoA; CDP-DG(i-12:0/18:2(9Z,11Z)); CDP-DG(i-18:0/i-24:0); CL(i-12:0/18:2(9Z,11Z)/i-18:0/i-24:0); Coenzyme A; Cytidine monophosphate; Cytidine triphosphate; Dihydroxyacetone phosphate; Glycerol 3-phosphate; Hydrogen Ion; Isododecanoyl-CoA; LPA(i-12:0/0:0); NAD; NADH; PA(i-12:0/18:2(9Z,11Z)); PG(i-12:0/18:2(9Z,11Z)); PGP(i-12:0/18:2(9Z,11Z)); Phosphate; Pyrophosphate; Water

References:
PMID 16678169, PMID 21173190, PMID 22409430, PMID 18238778, PMID 16460752, PMID 24549054, PMID 7772607, PMID 14702039, PMID 17974005